Valine, leucine and isoleucine degradation in an organism or community that the file does not name
Subsystem of Bacteroides_52 (cgj-tang/MAMBO_MCMC_run), a genome-scale metabolic model of an organism or community that the file does not name. It holds 5 reactions and 3 genes.
The model file names no subsystems; reactions are grouped by the subsystem or pathway that their identifiers have in BiGG, VMH, KEGG or MetaCyc, so a group may be only a fragment of its pathway.

- 2-Oxoglutarate + L-Leucine <-> L-Glutamate + 4MOP in the cytosol_0. L-Leucine:2-oxoglutarate aminotransferase (EC 2.6.1.42, 2.6.1.6, 2.6.1.67), encoded by kb|g.3043.peg.2055.
- 2-Oxoglutarate + L-Isoleucine <-> L-Glutamate + 3MOP in the cytosol_0. L-Isoleucine:2-oxoglutarate aminotransferase (EC 2.6.1.42), encoded by kb|g.3043.peg.2055.
- 2-Oxoglutarate + L-Valine <-> L-Glutamate + 3-Methyl-2-oxobutanoate in the cytosol_0. L-Valine:2-oxoglutarate aminotransferase (EC 2.6.1.42, 2.6.1.6), encoded by kb|g.3043.peg.2055.
- L-methylmalonyl-CoA <-> Succinyl-CoA in the cytosol_0. 2 Methyl 3 oxopropanoyl CoA CoA carbonylmutase (EC 5.4.99.2), encoded by kb|g.3043.peg.2148.
- L-methylmalonyl-CoA <-> D-methylmalonyl-CoA in the cytosol_0. 2 Methyl 3 oxopropanoyl CoA 2 epimerase (EC 5.1.99.1), encoded by kb|g.3043.peg.3896.

Genes: kb|g.3043.peg.2055, kb|g.3043.peg.2148, kb|g.3043.peg.3896